One subsystem of Mergem of Mus musculus translated to metanetx (mergem v1.1.0) (natJimenez/eukaryo_methods), a genome-scale metabolic model of an organism or community that the file does not name: 11 reactions and 26 genes (part 6 of 12).
The model file names no subsystems; reactions are grouped by the subsystem or pathway that their identifiers have in BiGG, VMH, KEGG or MetaCyc, so a group may be only a fragment of its pathway.

(continued) 100762360 and 100754134 and 100754687 and 100752884 and 100755187 and 100769759 and 100772184) or (100756094 and 100755303 and 100768315 and 100765359 and 100762500 and 100762360 and 100754134 and 100754687 and 100752884 and 100755187 and 100769759 and 100763093 and 100772184) or (100774665 and 100755303 and 100768315 and 100765359 and 100762500 and 100765179 and 100773930 and 100762360 and 100754134 and 100754687 and 100752884 and 100769759 and 100772184) or (100774665 and 100755303 and 100768315 and 100762500 and 100765179 and 100773930 and 100762360 and 100754134 and 100754687 and 100752884 and 100769759 and 100774299 and 100772184) or (100756094 and 100755303 and 100768315 and 100765359 and 100762500 and 100765179 and 100762360 and 100754134 and 100754687 and 100752884 and 100769759 and 100763093 and 100772184) or (100756094 and 100755303 and 100768315 and 100765359 and 100762500 and 100773930 and 100762360 and 100754134 and 100754687 and 100752884 and 100755187 and 100769759 and 100772184) or (100774665 and 100755303 and 100768315 and 100762500 and 100763970 and 100765179 and 100773930 and 100762360 and 100754134 and 100754687 and 100752884 and 100769759 and 100772184) or (100774665 and 100755303 and 100768315 and 100765359 and 100762500 and 100765179 and 100773930 and 100762360 and 100754134 and 100754687 and 100752884 and 100769759 and 100772184) or (100756094 and 100755303 and 100768315 and 100762500 and 100763970 and 100773930 and 100762360 and 100754134 and 100754687 and 100752884 and 100755187 and 100769759 and 100772184) or (100756094 and 100755303 and 100768315 and 100765359 and 100762500 and 100773930 and 100762360 and 100754134 and 100754687 and 100752884 and 100755187 and 100769759 and 100772184) or (100774665 and 100755303 and 100768315 and 100762500 and 100763970 and 100773930 and 100762360 and 100754134 and 100754687 and 100752884 and 100755187 and 100769759 and 100772184) or (100756094 and 100755303 and 100768315 and 100765359 and 100762500 and 100765179 and 100773930 and 100762360 and 100754134 and 100754687 and 100752884 and 100769759 and 100772184) or (100774665 and 100755303 and 100768315 and 100765359 and 100762500 and 100765179 and 100773930 and 100762360 and 100754134 and 100754687 and 100752884 and 100769759 and 100772184) or (100756094 and 100755303 and 100768315 and 100762500 and 100765179 and 100773930 and 100762360 and 100754134 and 100754687 and 100752884 and 100769759 and 100774299 and 100772184) or (100756094 and 100755303 and 100768315 and 100762500 and 100763970 and 100765179 and 100762360 and 100754134 and 100754687 and 100752884 and 100769759 and 100763093 and 100772184) or (100756094 and 100755303 and 100768315 and 100762500 and 100763970 and 100765179 and 100762360 and 100754134 and 100754687 and 100752884 and 100769759 and 100763093 and 100772184) or (100756094 and 100755303 and 100768315 and 100765359 and 100762500 and 100773930 and 100762360 and 100754134 and 100754687 and 100752884 and 100755187 and 100769759 and 100772184) or (100774665 and 100755303 and 100768315 and 100762500 and 100763970 and 100773930 and 100762360 and 100754134 and 100754687 and 100752884 and 100755187 and 100769759 and 100772184) or (100774665 and 100755303 and 100768315 and 100762500 and 100763970 and 100765179 and 100773930 and 100762360 and 100754134 and 100754687 and 100752884 and 100769759 and 100772184) or (100774665 and 100755303 and 100768315 and 100762500 and 100763970 and 100773930 and 100762360 and 100754134 and 100754687 and 100752884 and 100755187 and 100769759 and 100772184) or (100756094 and 100755303 and 100768315 and 100762500 and 100763970 and 100765179 and 100773930 and 100762360 and 100754134 and 100754687 and 100752884 and 100769759 and 100772184) or (100774665 and 100755303 and 100768315 and 100762500 and 100763970 and 100765179 and 100773930 and 100762360 and 100754134 and 100754687 and 100752884 and 100769759 and 100772184) or (100756094 and 100755303 and 100768315 and 100765359 and 100762500 and 100765179 and 100762360 and 100754134 and 100754687 and 100752884 and 100769759 and 100763093 and 100772184) or (100774665 and 100755303 and 100768315 and 100762500 and 100763970 and 100762360 and 100754134 and 100754687 and 100752884 and 100755187 and 100769759 and 100763093 and 100772184) or (100774665 and 100755303 and 100768315 and 100762500 and 100765179 and 100762360 and 100754134 and 100754687 and 100752884 and 100769759 and 100774299 and 100763093 and 100772184) or (100774665 and 100755303 and 100768315 and 100765359 and 100762500 and 100765179 and 100773930 and 100762360 and 100754134 and 100754687 and 100752884 and 100769759 and 100772184) or (100756094 and 100755303 and 100768315 and 100762500 and 100763970 and 100765179 and 100773930 and 100762360 and 100754134 and 100754687 and 100752884 and 100769759 and 100772184) or (100756094 and 100755303 and 100768315 and 100765359 and 100762500 and 100773930 and 100762360 and 100754134 and 100754687 and 100752884 and 100755187 and 100769759 and 100772184) or (100774665 and 100755303 and 100768315 and 100762500 and 100763970 and 100762360 and 100754134 and 100754687 and 100752884 and 100755187 and 100769759 and 100763093 and 100772184) or (100774665 and 100755303 and 100768315 and 100762500 and 100763970 and 100773930 and 100762360 and 100754134 and 100754687 and 100752884 and 100755187 and 100769759 and 100772184) or (100774665 and 100755303 and 100768315 and 100765359 and 100762500 and 100773930 and 100762360 and 100754134 and 100754687 and 100752884 and 100755187 and 100769759 and 100772184) or (100774665 and 100755303 and 100768315 and 100765359 and 100762500 and 100773930 and 100762360 and 100754134 and 100754687 and 100752884 and 100755187 and 100769759 and 100772184) or (100774665 and 100755303 and 100768315 and 100762500 and 100763970 and 100773930 and 100762360 and 100754134 and 100754687 and 100752884 and 100755187 and 100769759 and 100772184) or (100774665 and 100755303 and 100768315 and 100762500 and 100763970 and 100765179 and 100773930 and 100762360 and 100754134 and 100754687 and 100752884 and 100769759 and 100772184) or (100774665 and 100755303 and 100768315 and 100762500 and 100773930 and 100762360 and 100754134 and 100754687 and 100752884 and 100755187 and 100769759 and 100774299 and 100772184) or (100756094 and 100755303 and 100768315 and 100765359 and 100762500 and 100773930 and 100762360 and 100754134 and 100754687 and 100752884 and 100755187 and 100769759 and 100772184) or (100774665 and 100755303 and 100768315 and 100762500 and 100763970 and 100762360 and 100754134 and 100754687 and 100752884 and 100755187 and 100769759 and 100763093 and 100772184) or (100774665 and 100755303 and 100768315 and 100762500 and 100762360 and 100754134 and 100754687 and 100752884 and 100755187 and 100769759 and 100774299 and 100763093 and 100772184) or (100756094 and 100755303 and 100768315 and 100762500 and 100763970 and 100765179 and 100773930 and 100762360 and 100754134 and 100754687 and 100752884 and 100769759 and 100772184) or (100756094 and 100755303 and 100768315 and 100762500 and 100763970 and 100773930 and 100762360 and 100754134 and 100754687 and 100752884 and 100755187 and 100769759 and 100772184) or (100774665 and 100755303 and 100768315 and 100762500 and 100763970 and 100773930 and 100762360 and 100754134 and 100754687 and 100752884 and 100755187 and 100769759 and 100772184) or (100774665 and 100755303 and 100768315 and 100762500 and 100765179 and 100773930 and 100762360 and 100754134 and 100754687 and 100752884 and 100769759 and 100774299 and 100772184) or (100756094 and 100755303 and 100768315 and 100765359 and 100762500 and 100765179 and 100773930 and 100762360 and 100754134 and 100754687 and 100752884 and 100769759 and 100772184) or (100756094 and 100755303 and 100768315 and 100762500 and 100763970 and 100773930 and 100762360 and 100754134 and 100754687 and 100752884 and 100755187 and 100769759 and 100772184) or (100774665 and 100755303 and 100768315 and 100765359 and 100762500 and 100762360 and 100754134 and 100754687 and 100752884 and 100755187 and 100769759 and 100763093 and 100772184) or (100774665 and 100755303 and 100768315 and 100762500 and 100765179 and 100762360 and 100754134 and 100754687 and 100752884 and 100769759 and 100774299 and 100763093 and 100772184) or (100774665 and 100755303 and 100768315 and 100762500 and 100773930 and 100762360 and 100754134 and 100754687 and 100752884 and 100755187 and 100769759 and 100774299 and 100772184) or (100756094 and 100755303 and 100768315 and 100762500 and 100763970 and 100773930 and 100762360 and 100754134 and 100754687 and 100752884 and 100755187 and 100769759 and 100772184) or (100756094 and 100755303 and 100768315 and 100762500 and 100765179 and 100773930 and 100762360 and 100754134 and 100754687 and 100752884 and 100769759 and 100774299 and 100772184) or (100756094 and 100755303 and 100768315 and 100762500 and 100763970 and 100762360 and 100754134 and 100754687 and 100752884 and 100755187 and 100769759 and 100763093 and 100772184) or (100756094 and 100755303 and 100768315 and 100765359 and 100762500 and 100765179 and 100773930 and 100762360 and 100754134 and 100754687 and 100752884 and 100769759 and 100772184) or (100756094 and 100755303 and 100768315 and 100762500 and 100765179 and 100762360 and 100754134 and 100754687 and 100752884 and 100769759 and 100774299 and 100763093 and 100772184) or (100774665 and 100755303 and 100768315 and 100762500 and 100763970 and 100762360 and 100754134 and 100754687 and 100752884 and 100755187 and 100769759 and 100763093 and 100772184) or (100774665 and 100755303 and 100768315 and 100762500 and 100763970 and 100765179 and 100762360 and 100754134 and 100754687 and 100752884 and 100769759 and 100763093 and 100772184) or (100774665 and 100755303 and 100768315 and 100765359 and 100762500 and 100762360 and 100754134 and 100754687 and 100752884 and 100755187 and 100769759 and 100763093 and 100772184) or (100774665 and 100755303 and 100768315 and 100762500 and 100763970 and 100765179 and 100762360 and 100754134 and 100754687 and 100752884 and 100769759 and 100763093 and 100772184) or (100774665 and 100755303 and 100768315 and 100762500 and 100763970 and 100773930 and 100762360 and 100754134 and 100754687 and 100752884 and 100755187 and 100769759 and 100772184) or (100756094 and 100755303 and 100768315 and 100762500 and 100763970 and 100765179 and 100773930 and 100762360 and 100754134 and 100754687 and 100752884 and 100769759 and 100772184) or (100756094 and 100755303 and 100768315 and 100762500 and 100765179 and 100762360 and 100754134 and 100754687 and 100752884 and 100769759 and 100774299 and 100763093 and 100772184) or (100774665 and 100755303 and 100768315 and 100762500 and 100763970 and 100765179 and 100773930 and 100762360 and 100754134 and 100754687 and 100752884 and 100769759 and 100772184) or (100774665 and 100755303 and 100768315 and 100762500 and 100763970 and 100765179 and 100762360 and 100754134 and 100754687 and 100752884 and 100769759 and 100763093 and 100772184) or (100756094 and 100755303 and 100768315 and 100762500 and 100773930 and 100762360 and 100754134 and 100754687 and 100752884 and 100755187 and 100769759 and 100774299 and 100772184) or (100756094 and 100755303 and 100768315 and 100762500 and 100773930 and 100762360 and 100754134 and 100754687 and 100752884 and 100755187 and 100769759 and 100774299 and 100772184) or (100756094 and 100755303 and 100768315 and 100765359 and 100762500 and 100765179 and 100773930 and 100762360 and 100754134 and 100754687 and 100752884 and 100769759 and 100772184) or (100756094 and 100755303 and 100768315 and 100762500 and 100763970 and 100762360 and 100754134 and 100754687 and 100752884 and 100755187 and 100769759 and 100763093 and 100772184) or (100756094 and 100755303 and 100768315 and 100762500 and 100773930 and 100762360 and 100754134 and 100754687 and 100752884 and 100755187 and 100769759 and 100774299 and 100772184) or (100774665 and 100755303 and 100768315 and 100762500 and 100773930 and 100762360 and 100754134 and 100754687 and 100752884 and 100755187 and 100769759 and 100774299 and 100772184) or (100756094 and 100755303 and 100768315 and 100762500 and 100762360 and 100754134 and 100754687 and 100752884 and 100755187 and 100769759 and 100774299 and 100763093 and 100772184) or (100774665 and 100755303 and 100768315 and 100765359 and 100762500 and 100765179 and 100762360 and 100754134 and 100754687 and 100752884 and 100769759 and 100763093 and 100772184) or (100756094 and 100755303 and 100768315 and 100765359 and 100762500 and 100762360 and 100754134 and 100754687 and 100752884 and 100755187 and 100769759 and 100763093 and 100772184) or (100756094 and 100755303 and 100768315 and 100762500 and 100763970 and 100765179 and 100773930 and 100762360 and 100754134 and 100754687 and 100752884 and 100769759 and 100772184) or (100756094 and 100755303 and 100768315 and 100762500 and 100763970 and 100773930 and 100762360 and 100754134 and 100754687 and 100752884 and 100755187 and 100769759 and 100772184) or (100756094 and 100755303 and 100768315 and 100762500 and 100763970 and 100765179 and 100762360 and 100754134 and 100754687 and 100752884 and 100769759 and 100763093 and 100772184) or (100756094 and 100755303 and 100768315 and 100762500 and 100763970 and 100773930 and 100762360 and 100754134 and 100754687 and 100752884 and 100755187 and 100769759 and 100772184) or (100774665 and 100755303 and 100768315 and 100762500 and 100763970 and 100765179 and 100773930 and 100762360 and 100754134 and 100754687 and 100752884 and 100769759 and 100772184) or (100756094 and 100755303 and 100768315 and 100762500 and 100773930 and 100762360 and 100754134 and 100754687 and 100752884 and 100755187 and 100769759 and 100774299 and 100772184) or (100756094 and 100755303 and 100768315 and 100765359 and 100762500 and 100765179 and 100762360 and 100754134 and 100754687 and 100752884 and 100769759 and 100763093 and 100772184) or (100774665 and 100755303 and 100768315 and 100762500 and 100763970 and 100773930 and 100762360 and 100754134 and 100754687 and 100752884 and 100755187 and 100769759 and 100772184) or (100774665 and 100755303 and 100768315 and 100765359 and 100762500 and 100765179 and 100762360 and 100754134 and 100754687 and 100752884 and 100769759 and 100763093 and 100772184) or (100756094 and 100755303 and 100768315 and 100765359 and 100762500 and 100765179 and 100773930 and 100762360 and 100754134 and 100754687 and 100752884 and 100769759 and 100772184) or (100774665 and 100755303 and 100768315 and 100762500 and 100773930 and 100762360 and 100754134 and 100754687 and 100752884 and 100755187 and 100769759 and 100774299 and 100772184) or (100774665 and 100755303 and 100768315 and 100765359 and 100762500 and 100773930 and 100762360 and 100754134 and 100754687 and 100752884 and 100755187 and 100769759 and 100772184) or (100774665 and 100755303 and 100768315 and 100762500 and 100763970 and 100765179 and 100773930 and 100762360 and 100754134 and 100754687 and 100752884 and 100769759 and 100772184) or (100774665 and 100755303 and 100768315 and 100762500 and 100763970 and 100773930 and 100762360 and 100754134 and 100754687 and 100752884 and 100755187 and 100769759 and 100772184) or (100774665 and 100755303 and 100768315 and 100765359 and 100762500 and 100765179 and 100762360 and 100754134 and 100754687 and 100752884 and 100769759 and 100763093 and 100772184) or (100774665 and 100755303 and 100768315 and 100762500 and 100763970 and 100765179 and 100773930 and 100762360 and 100754134 and 100754687 and 100752884 and 100769759 and 100772184) or (100774665 and 100755303 and 100768315 and 100765359 and 100762500 and 100773930 and 100762360 and 100754134 and 100754687 and 100752884 and 100755187 and 100769759 and 100772184) or (100756094 and 100755303 and 100768315 and 100765359 and 100762500 and 100773930 and 100762360 and 100754134 and 100754687 and 100752884 and 100755187 and 100769759 and 100772184) or (100774665 and 100755303 and 100768315 and 100762500 and 100765179 and 100762360 and 100754134 and 100754687 and 100752884 and 100769759 and 100774299 and 100763093 and 100772184) or (100756094 and 100755303 and 100768315 and 100762500 and 100763970 and 100765179 and 100773930 and 100762360 and 100754134 and 100754687 and 100752884 and 100769759 and 100772184) or (100774665 and 100755303 and 100768315 and 100762500 and 100763970 and 100765179 and 100773930 and 100762360 and 100754134 and 100754687 and 100752884 and 100769759 and 100772184) or (100756094 and 100755303 and 100768315 and 100762500 and 100763970 and 100773930 and 100762360 and 100754134 and 100754687 and 100752884 and 100755187 and 100769759 and 100772184) or (100756094 and 100755303 and 100768315 and 100762500 and 100763970 and 100762360 and 100754134 and 100754687 and 100752884 and 100755187 and 100769759 and 100763093 and 100772184) or (100774665 and 100755303 and 100768315 and 100762500 and 100763970 and 100773930 and 100762360 and 100754134 and 100754687 and 100752884 and 100755187 and 100769759 and 100772184) or (100756094 and 100755303 and 100768315 and 100762500 and 100765179 and 100773930 and 100762360 and 100754134 and 100754687 and 100752884 and 100769759 and 100774299 and 100772184) or (100774665 and 100755303 and 100768315 and 100762500 and 100763970 and 100773930 and 100762360 and 100754134 and 100754687 and 100752884 and 100755187 and 100769759 and 100772184) or (100774665 and 100755303 and 100768315 and 100765359 and 100762500 and 100762360 and 100754134 and 100754687 and 100752884 and 100755187 and 100769759 and 100763093 and 100772184) or (100756094 and 100755303 and 100768315 and 100765359 and 100762500 and 100765179 and 100773930 and 100762360 and 100754134 and 100754687 and 100752884 and 100769759 and 100772184) or (100774665 and 100755303 and 100768315 and 100762500 and 100763970 and 100765179 and 100762360 and 100754134 and 100754687 and 100752884 and 100769759 and 100763093 and 100772184) or (100756094 and 100755303 and 100768315 and 100762500 and 100763970 and 100762360 and 100754134 and 100754687 and 100752884 and 100755187 and 100769759 and 100763093 and 100772184) or (100756094 and 100755303 and 100768315 and 100762500 and 100762360 and 100754134 and 100754687 and 100752884 and 100755187 and 100769759 and 100774299 and 100763093 and 100772184) or (100774665 and 100755303 and 100768315 and 100762500 and 100763970 and 100765179 and 100773930 and 100762360 and 100754134 and 100754687 and 100752884 and 100769759 and 100772184) or (100774665 and 100755303 and 100768315 and 100762500 and 100773930 and 100762360 and 100754134 and 100754687 and 100752884 and 100755187 and 100769759 and 100774299 and 100772184) or (100756094 and 100755303 and 100768315 and 100765359 and 100762500 and 100773930 and 100762360 and 100754134 and 100754687 and 100752884 and 100755187 and 100769759 and 100772184) or (100756094 and 100755303 and 100768315 and 100765359 and 100762500 and 100762360 and 100754134 and 100754687 and 100752884 and 100755187 and 100769759 and 100763093 and 100772184) or (100774665 and 100755303 and 100768315 and 100762500 and 100765179 and 100773930 and 100762360 and 100754134 and 100754687 and 100752884 and 100769759 and 100774299 and 100772184) or (100756094 and 100755303 and 100768315 and 100762500 and 100765179 and 100773930 and 100762360 and 100754134 and 100754687 and 100752884 and 100769759 and 100774299 and 100772184) or (100774665 and 100755303 and 100768315 and 100765359 and 100762500 and 100765179 and 100773930 and 100762360 and 100754134 and 100754687 and 100752884 and 100769759 and 100772184) or (100756094 and 100755303 and 100768315 and 100765359 and 100762500 and 100762360 and 100754134 and 100754687 and 100752884 and 100755187 and 100769759 and 100763093 and 100772184) or (100774665 and 100755303 and 100768315 and 100762500 and 100763970 and 100765179 and 100773930 and 100762360 and 100754134 and 100754687 and 100752884 and 100769759 and 100772184) or (100756094 and 100755303 and 100768315 and 100762500 and 100763970 and 100773930 and 100762360 and 100754134 and 100754687 and 100752884 and 100755187 and 100769759 and 100772184) or (100774665 and 100755303 and 100768315 and 100762500 and 100765179 and 100773930 and 100762360 and 100754134 and 100754687 and 100752884 and 100769759 and 100774299 and 100772184) or (100774665 and 100755303 and 100768315 and 100762500 and 100773930 and 100762360 and 100754134 and 100754687 and 100752884 and 100755187 and 100769759 and 100774299 and 100772184) or (100756094 and 100755303 and 100768315 and 100765359 and 100762500 and 100773930 and 100762360 and 100754134 and 100754687 and 100752884 and 100755187 and 100769759 and 100772184) or (100756094 and 100755303 and 100768315 and 100762500 and 100763970 and 100765179 and 100773930 and 100762360 and 100754134 and 100754687 and 100752884 and 100769759 and 100772184) or (100774665 and 100755303 and 100768315 and 100762500 and 100763970 and 100762360 and 100754134 and 100754687 and 100752884 and 100755187 and 100769759 and 100763093 and 100772184) or (100774665 and 100755303 and 100768315 and 100765359 and 100762500 and 100765179 and 100773930 and 100762360 and 100754134 and 100754687 and 100752884 and 100769759 and 100772184) or (100774665 and 100755303 and 100768315 and 100765359 and 100762500 and 100765179 and 100762360 and 100754134 and 100754687 and 100752884 and 100769759 and 100763093 and 100772184) or (100756094 and 100755303 and 100768315 and 100762500 and 100765179 and 100773930 and 100762360 and 100754134 and 100754687 and 100752884 and 100769759 and 100774299 and 100772184) or (100774665 and 100755303 and 100768315 and 100762500 and 100763970 and 100762360 and 100754134 and 100754687 and 100752884 and 100755187 and 100769759 and 100763093 and 100772184) or (100756094 and 100755303 and 100768315 and 100765359 and 100762500 and 100765179 and 100762360 and 100754134 and 100754687 and 100752884 and 100769759 and 100763093 and 100772184) or (100756094 and 100755303 and 100768315 and 100765359 and 100762500 and 100765179 and 100762360 and 100754134 and 100754687 and 100752884 and 100769759 and 100763093 and 100772184) or (100774665 and 100755303 and 100768315 and 100762500 and 100762360 and 100754134 and 100754687 and 100752884 and 100755187 and 100769759 and 100774299 and 100763093 and 100772184) or (100756094 and 100755303 and 100768315 and 100765359 and 100762500 and 100765179 and 100762360 and 100754134 and 100754687 and 100752884 and 100769759 and 100763093 and 100772184) or (100774665 and 100755303 and 100768315 and 100765359 and 100762500 and 100765179 and 100762360 and 100754134 and 100754687 and 100752884 and 100769759 and 100763093 and 100772184) or (100756094 and 100755303 and 100768315 and 100762500 and 100763970 and 100765179 and 100773930 and 100762360 and 100754134 and 100754687 and 100752884 and 100769759 and 100772184) or (100774665 and 100755303 and 100768315 and 100765359 and 100762500 and 100762360 and 100754134 and 100754687 and 100752884 and 100755187 and 100769759 and 100763093 and 100772184) or (100756094 and 100755303 and 100768315 and 100765359 and 100762500 and 100762360 and 100754134 and 100754687 and 100752884 and 100755187 and 100769759 and 100763093 and 100772184) or (100774665 and 100755303 and 100768315 and 100765359 and 100762500 and 100773930 and 100762360 and 100754134 and 100754687 and 100752884 and 100755187 and 100769759 and 100772184) or (100774665 and 100755303 and 100768315 and 100762500 and 100765179 and 100773930 and 100762360 and 100754134 and 100754687 and 100752884 and 100769759 and 100774299 and 100772184) or (100756094 and 100755303 and 100768315 and 100762500 and 100763970 and 100765179 and 100773930 and 100762360 and 100754134 and 100754687 and 100752884 and 100769759 and 100772184) or (100774665 and 100755303 and 100768315 and 100765359 and 100762500 and 100762360 and 100754134 and 100754687 and 100752884 and 100755187 and 100769759 and 100763093 and 100772184) or (100774665 and 100755303 and 100768315 and 100762500 and 100765179 and 100773930 and 100762360 and 100754134 and 100754687 and 100752884 and 100769759 and 100774299 and 100772184) or (100774665 and 100755303 and 100768315 and 100762500 and 100763970 and 100765179 and 100762360 and 100754134 and 100754687 and 100752884 and 100769759 and 100763093 and 100772184) or (100756094 and 100755303 and 100768315 and 100762500 and 100765179 and 100773930 and 100762360 and 100754134 and 100754687 and 100752884 and 100769759 and 100774299 and 100772184) or (100756094 and 100755303 and 100768315 and 100762500 and 100773930 and 100762360 and 100754134 and 100754687 and 100752884 and 100755187 and 100769759 and 100774299 and 100772184) or (100756094 and 100755303 and 100768315 and 100765359 and 100762500 and 100762360 and 100754134 and 100754687 and 100752884 and 100755187 and 100769759 and 100763093 and 100772184) or (100756094 and 100755303 and 100768315 and 100762500 and 100765179 and 100762360 and 100754134 and 100754687 and 100752884 and 100769759 and 100774299 and 100763093 and 100772184) or (100756094 and 100755303 and 100768315 and 100762500 and 100763970 and 100762360 and 100754134 and 100754687 and 100752884 and 100755187 and 100769759 and 100763093 and 100772184) or (100774665 and 100755303 and 100768315 and 100765359 and 100762500 and 100773930 and 100762360 and 100754134 and 100754687 and 100752884 and 100755187 and 100769759 and 100772184) or (100756094 and 100755303 and 100768315 and 100762500 and 100763970 and 100765179 and 100773930 and 100762360 and 100754134 and 100754687 and 100752884 and 100769759 and 100772184) or (100756094 and 100755303 and 100768315 and 100762500 and 100763970 and 100765179 and 100762360 and 100754134 and 100754687 and 100752884 and 100769759 and 100763093 and 100772184) or (100756094 and 100755303 and 100768315 and 100762500 and 100763970 and 100765179 and 100773930 and 100762360 and 100754134 and 100754687 and 100752884 and 100769759 and 100772184) or (100774665 and 100755303 and 100768315 and 100762500 and 100763970 and 100765179 and 100773930 and 100762360 and 100754134 and 100754687 and 100752884 and 100769759 and 100772184) or (100756094 and 100755303 and 100768315 and 100765359 and 100762500 and 100765179 and 100773930 and 100762360 and 100754134 and 100754687 and 100752884 and 100769759 and 100772184) or (100756094 and 100755303 and 100768315 and 100762500 and 100763970 and 100762360 and 100754134 and 100754687 and 100752884 and 100755187 and 100769759 and 100763093 and 100772184) or (100756094 and 100755303 and 100768315 and 100762500 and 100773930 and 100762360 and 100754134 and 100754687 and 100752884 and 100755187 and 100769759 and 100774299 and 100772184) or (100774665 and 100755303 and 100768315 and 100762500 and 100763970 and 100773930 and 100762360 and 100754134 and 100754687 and 100752884 and 100755187 and 100769759 and 100772184) or (100756094 and 100755303 and 100768315 and 100762500 and 100762360 and 100754134 and 100754687 and 100752884 and 100755187 and 100769759 and 100774299 and 100763093 and 100772184) or (100756094 and 100755303 and 100768315 and 100762500 and 100763970 and 100765179 and 100773930 and 100762360 and 100754134 and 100754687 and 100752884 and 100769759 and 100772184) or (100756094 and 100755303 and 100768315 and 100762500 and 100763970 and 100765179 and 100762360 and 100754134 and 100754687 and 100752884 and 100769759 and 100763093 and 100772184) or (100756094 and 100755303 and 100768315 and 100762500 and 100763970 and 100773930 and 100762360 and 100754134 and 100754687 and 100752884 and 100755187 and 100769759 and 100772184) or (100774665 and 100755303 and 100768315 and 100765359 and 100762500 and 100762360 and 100754134 and 100754687 and 100752884 and 100755187 and 100769759 and 100763093 and 100772184) or (100756094 and 100755303 and 100768315 and 100762500 and 100763970 and 100773930 and 100762360 and 100754134 and 100754687 and 100752884 and 100755187 and 100769759 and 100772184) or (100774665 and 100758035 and 100769769 and 100768315 and 100762500 and 100754134 and 100754687 and 100752884 and 100755187 and 100769759 and 100774299 and 100763093 and 100772184) or (100758035 and 100756094 and 100769769 and 100768315 and 100762500 and 100763970 and 100765179 and 100754134 and 100754687 and 100752884 and 100769759 and 100763093 and 100772184) or (100774665 and 100758035 and 100769769 and 100768315 and 100765359 and 100762500 and 100765179 and 100773930 and 100754134 and 100754687 and 100752884 and 100769759 and 100772184) or (100774665 and 100758035 and 100769769 and 100768315 and 100765359 and 100762500 and 100765179 and 100754134 and 100754687 and 100752884 and 100769759 and 100763093 and 100772184) or (100774665 and 100758035 and 100769769 and 100768315 and 100765359 and 100762500 and 100773930 and 100754134 and 100754687 and 100752884 and 100755187 and 100769759 and 100772184) or (100774665 and 100758035 and 100769769 and 100768315 and 100765359 and 100762500 and 100773930 and 100754134 and 100754687 and 100752884 and 100755187 and 100769759 and 100772184) or (100758035 and 100756094 and 100769769 and 100768315 and 100762500 and 100763970 and 100773930 and 100754134 and 100754687 and 100752884 and 100755187 and 100769759 and 100772184) or (100774665 and 100758035 and 100769769 and 100768315 and 100762500 and 100763970 and 100765179 and 100754134 and 100754687 and 100752884 and 100769759 and 100763093 and 100772184) or (100758035 and 100756094 and 100769769 and 100768315 and 100762500 and 100763970 and 100773930 and 100754134 and 100754687 and 100752884 and 100755187 and 100769759 and 100772184) or (100758035 and 100756094 and 100769769 and 100768315 and 100765359 and 100762500 and 100754134 and 100754687 and 100752884 and 100755187 and 100769759 and 100763093 and 100772184) or (100774665 and 100758035 and 100769769 and 100768315 and

Subsystem: Transport, Lysosomal